A KEGG organism pathway
Organism: Bifidobacterium actinocoloniiforme (Prokaryotes > Bacteria > Actinomycetota > Bifidobacterium)
Genes are placed on KEGG's reference pathway by orthology. The organism may not use every step.

[Reaction sequence 1]
Step 1: beta-D-Glucose 6-phosphate => D-Glucono-1,5-lactone 6-phosphate. beta-D-Glucose 6-phosphate + NADP+ <=> D-Glucono-1,5-lactone 6-phosphate + NADPH + H+ (R02736, EC 1.1.1.363, 1.1.1.49). Catalysed by glucose-6-phosphate 1-dehydrogenase: AB656_06520. Alternatively: beta-D-Glucose 6-phosphate + NAD+ <=> D-Glucono-1,5-lactone 6-phosphate + NADH + H+ (R10907, EC 1.1.1.363). Catalysed by glucose-6-phosphate 1-dehydrogenase: AB656_06520.
Step 2: D-Glucono-1,5-lactone 6-phosphate => 6-Phospho-D-gluconate. D-Glucono-1,5-lactone 6-phosphate + H2O <=> 6-Phospho-D-gluconate (R02035, EC 3.1.1.31). Catalysed by 6-phosphogluconolactonase: AB656_06510.
Step 3: 6-Phospho-D-gluconate => D-Ribulose 5-phosphate. 6-Phospho-D-gluconate + NADP+ <=> D-Ribulose 5-phosphate + CO2 + NADPH + H+ (R01528, EC 1.1.1.44). Catalysed by 6-phosphogluconate dehydrogenase: AB656_06460, AB656_06495. Alternatively: 6-Phospho-D-gluconate + NAD+ <=> D-Ribulose 5-phosphate + CO2 + NADH + H+ (R10221, EC 1.1.1.343). Catalysed by 6-phosphogluconate dehydrogenase: AB656_06460, AB656_06495.
Step 4: D-Ribulose 5-phosphate <=> D-Xylulose 5-phosphate (R01529, EC 5.1.3.1). Catalysed by ribulose-phosphate 3-epimerase: AB656_02020.
Step 5: From the product of step 3: D-Ribulose 5-phosphate <=> D-Ribose 5-phosphate. D-Ribose 5-phosphate <=> D-Ribulose 5-phosphate (R01056, EC 5.3.1.6). Catalysed by ribose 5-phosphate isomerase A: AB656_04615.
Step 6: D-Ribose 5-phosphate + D-Xylulose 5-phosphate <=> Sedoheptulose 7-phosphate + D-Glyceraldehyde 3-phosphate. Sedoheptulose 7-phosphate + D-Glyceraldehyde 3-phosphate <=> D-Ribose 5-phosphate + D-Xylulose 5-phosphate (R01641, EC 2.2.1.1). Catalysed by transketolase: AB656_02295.
Step 7: Sedoheptulose 7-phosphate + D-Glyceraldehyde 3-phosphate <=> D-Erythrose 4-phosphate + D-Fructose 6-phosphate (R08575, EC 2.2.1.2). Catalysed by transaldolase: AB656_02300.
Step 8: D-Erythrose 4-phosphate + D-Xylulose 5-phosphate <=> D-Fructose 6-phosphate + D-Glyceraldehyde 3-phosphate. D-Fructose 6-phosphate + D-Glyceraldehyde 3-phosphate <=> D-Erythrose 4-phosphate + D-Xylulose 5-phosphate (R01067, EC 2.2.1.1). Catalysed by transketolase: AB656_02295.
Step 9: D-Fructose 6-phosphate <=> alpha-D-Glucose 6-phosphate. alpha-D-Glucose 6-phosphate <=> D-Fructose 6-phosphate (R13199, EC 5.3.1.9). Catalysed by glucose-6-phosphate isomerase: AB656_07440.
Step 10: alpha-D-Glucose 6-phosphate <=> beta-D-Glucose 6-phosphate (R02739, EC 5.3.1.9). Catalysed by glucose-6-phosphate isomerase: AB656_07440.

[Reaction sequence 2]
Step 1: Glycerone phosphate <=> D-Glyceraldehyde 3-phosphate. D-Glyceraldehyde 3-phosphate <=> Glycerone phosphate (R01015, EC 5.3.1.1). Catalysed by triosephosphate isomerase (TIM): AB656_02310.
Step 2: D-Glyceraldehyde 3-phosphate <=> 3-Phospho-D-glyceroyl phosphate. D-Glyceraldehyde 3-phosphate + Orthophosphate + NAD+ <=> 3-Phospho-D-glyceroyl phosphate + NADH + H+ (R01061, EC 1.2.1.12). Catalysed by glyceraldehyde 3-phosphate dehydrogenase (phosphorylating): AB656_03030.
Step 3: 3-Phospho-D-glyceroyl phosphate <=> 3-Phospho-D-glycerate. ATP + 3-Phospho-D-glycerate <=> ADP + 3-Phospho-D-glyceroyl phosphate (R01512, EC 2.7.2.3). Catalysed by phosphoglycerate kinase: pgk (AB656_02315).
Step 4: 3-Phospho-D-glycerate <=> 2-Phospho-D-glycerate. 2-Phospho-D-glycerate <=> 3-Phospho-D-glycerate (R01518, EC 5.4.2.11). Catalysed by 2,3-bisphosphoglycerate-dependent phosphoglycerate mutase: gpmA (AB656_02355), AB656_04440.
Step 5: 2-Phospho-D-glycerate <=> Phosphoenolpyruvate. 2-Phospho-D-glycerate <=> Phosphoenolpyruvate + H2O (R00658, EC 4.2.1.11). Catalysed by enolase 1/2/3: eno (AB656_01420).
Step 6: Phosphoenolpyruvate => Pyruvate. ATP + Pyruvate <=> ADP + Phosphoenolpyruvate (R00200, EC 2.7.1.40). Catalysed by pyruvate kinase: AB656_01570.

[Reaction sequence 3]
Step 1: Acetyl-CoA <=> Acetyl phosphate. Acetyl-CoA + Orthophosphate <=> CoA + Acetyl phosphate (R00230, EC 2.3.1.8). Catalysed by phosphate acetyltransferase: AB656_01630.
Step 2: Acetyl phosphate <=> Acetate. ATP + Acetate <=> ADP + Acetyl phosphate (R00315, EC 2.7.2.1). Catalysed by acetate kinase: AB656_01625.

[Reaction sequence 4 (genes listed for only part of it)]
Step 1: CO2 + D-Ribulose 1,5-bisphosphate => 3-Phospho-D-glycerate. Reaction R00024. No gene is listed for this step.
Step 2: 3-Phospho-D-glycerate <=> 3-Phospho-D-glyceroyl phosphate. Reaction R01512 (pgk), as in step 3 of reaction sequence 2.
Step 3: 3-Phospho-D-glyceroyl phosphate <=> D-Glyceraldehyde 3-phosphate. Reaction R01061 (AB656_03030), as in step 2 of reaction sequence 2.
Step 4: D-Glyceraldehyde 3-phosphate <=> Glycerone phosphate. Reaction R01015 (AB656_02310), as in step 1 of reaction sequence 2.
Step 5: D-Glyceraldehyde 3-phosphate + Glycerone phosphate <=> D-Fructose 1,6-bisphosphate. D-Fructose 1,6-bisphosphate <=> Glycerone phosphate + D-Glyceraldehyde 3-phosphate (R01068, EC 4.1.2.13). Catalysed by fructose-bisphosphate aldolase, class II: AB656_05575.
Step 6: D-Fructose 1,6-bisphosphate => D-Fructose 6-phosphate. Reaction R00762. No gene is listed for this step.
Step 7: D-Fructose 6-phosphate + D-Glyceraldehyde 3-phosphate <=> D-Erythrose 4-phosphate + D-Xylulose 5-phosphate. Reaction R01067 (AB656_02295), as in step 8 of reaction sequence 1.
Step 8: D-Erythrose 4-phosphate + Glycerone phosphate => Sedoheptulose 1,7-bisphosphate. Sedoheptulose 1,7-bisphosphate <=> Glycerone phosphate + D-Erythrose 4-phosphate (R01829, EC 4.1.2.13). Catalysed by fructose-bisphosphate aldolase, class II: AB656_05575.
Step 9: From the product of step 7: D-Erythrose 4-phosphate + D-Fructose 6-phosphate <=> Sedoheptulose 7-phosphate + D-Glyceraldehyde 3-phosphate. Reaction R08575 (AB656_02300), as in step 7 of reaction sequence 1.
Step 10: From the product of step 8: Sedoheptulose 1,7-bisphosphate => Sedoheptulose 7-phosphate. Reaction R01845. No gene is listed for this step.
Step 11: Sedoheptulose 7-phosphate + D-Glyceraldehyde 3-phosphate <=> D-Ribose 5-phosphate + D-Xylulose 5-phosphate. Reaction R01641 (AB656_02295), as in step 6 of reaction sequence 1.
Step 12: D-Ribose 5-phosphate <=> D-Ribulose 5-phosphate. Reaction R01056 (AB656_04615), as in step 5 of reaction sequence 1.
Step 13: From the product of step 11: D-Xylulose 5-phosphate <=> D-Ribulose 5-phosphate. Reaction R01529 (AB656_02020), as in step 4 of reaction sequence 1.
Step 14: D-Ribulose 5-phosphate => D-Ribulose 1,5-bisphosphate. Reaction R01523. No gene is listed for this step.

[Further reactions]
Propanoyl-CoA => (S)-Methylmalonyl-CoA. ATP + Propanoyl-CoA + HCO3- <=> ADP + Orthophosphate + (S)-Methylmalonyl-CoA (R01859, EC 6.4.1.3). Catalysed by propionyl-CoA carboxylase beta subunit: AB656_06620.
Succinate <=> Fumarate. Quinone + Succinate <=> Hydroquinone + Fumarate (R02164, EC 1.3.5.1). Catalysed by succinate dehydrogenase flavoprotein subunit: AB656_01305; succinate dehydrogenase iron-sulfur subunit: AB656_01300.
alpha-D-Glucose => alpha-D-Glucose 6-phosphate. Polyphosphate + alpha-D-Glucose <=> Polyphosphate + alpha-D-Glucose 6-phosphate (R02189, EC 2.7.1.63). Catalysed by polyphosphate glucokinase: AB656_03360.
Hydrogen peroxide => Oxygen. 2 Hydrogen peroxide <=> Oxygen + 2 H2O (R00009, EC 1.11.1.6). Catalysed by catalase: AB656_04840.
Glycine => L-Serine. 5,10-Methylenetetrahydrofolate + Glycine + H2O <=> Tetrahydrofolate + L-Serine (R00945, EC 2.1.2.1). Catalysed by glycine hydroxymethyltransferase: AB656_02520.
Glycine => Ammonia. Glycine + Tetrahydrofolate + NAD+ <=> 5,10-Methylenetetrahydrofolate + Ammonia + CO2 + NADH + H+ (R01221, EC 1.4.1.27). Catalysed by dihydrolipoyl dehydrogenase: AB656_03295; glycine cleavage system H protein: AB656_00295.
(S)-Malate <=> Pyruvate. (S)-Malate + NAD+ <=> Pyruvate + CO2 + NADH + H+ (R00214, EC 1.1.1.38). Catalysed by malate dehydrogenase (oxaloacetate-decarboxylating): AB656_06875.
Formate + Tetrahydrofolate => 10-Formyltetrahydrofolate. Tetrahydrofolate + Formate + ATP <=> ADP + Orthophosphate + 10-Formyltetrahydrofolate (R00943, EC 6.3.4.3). Catalysed by formate--tetrahydrofolate ligase: AB656_05020.
10-Formyltetrahydrofolate => 5,10-Methenyltetrahydrofolate. 5,10-Methenyltetrahydrofolate + H2O <=> 10-Formyltetrahydrofolate + H+ (R01655, EC 3.5.4.9). Catalysed by methylenetetrahydrofolate dehydrogenase (NADP+) / methenyltetrahydrofolate cyclohydrolase: AB656_01545.
5,10-Methenyltetrahydrofolate => 5,10-Methylenetetrahydrofolate. 5,10-Methylenetetrahydrofolate + NADP+ <=> 5,10-Methenyltetrahydrofolate + NADPH (R01220, EC 1.5.1.5). Catalysed by methylenetetrahydrofolate dehydrogenase (NADP+) / methenyltetrahydrofolate cyclohydrolase: AB656_01545.
5,10-Methylenetetrahydrofolate => 5-Methyltetrahydrofolate. 5-Methyltetrahydrofolate + NAD+ <=> 5,10-Methylenetetrahydrofolate + NADH + H+ (R07168, EC 1.5.1.54). Catalysed by methylenetetrahydrofolate reductase (NADH): AB656_02410.
2-Dehydro-3-deoxy-D-gluconate => 2-Dehydro-3-deoxy-6-phospho-D-gluconate. ATP + 2-Dehydro-3-deoxy-D-gluconate <=> ADP + 2-Dehydro-3-deoxy-6-phospho-D-gluconate (R01541, EC 2.7.1.45). Catalysed by 2-dehydro-3-deoxygluconokinase: AB656_05145.
Dihydrolipoylprotein => Lipoylprotein. Dihydrolipoylprotein + NAD+ <=> Lipoylprotein + NADH + H+ (R03815, EC 1.8.1.4). Catalysed by dihydrolipoyl dehydrogenase: AB656_03295.
Citrate <=> Isocitrate (R01324, EC 4.2.1.3). Catalysed by aconitate hydratase A / 2-methylisocitrate dehydratase: AB656_06865.
D-Ribose 5-phosphate <=> 5-Phospho-alpha-D-ribose 1-diphosphate. ATP + D-Ribose 5-phosphate <=> AMP + 5-Phospho-alpha-D-ribose 1-diphosphate (R01049, EC 2.7.6.1). Catalysed by ribose-phosphate pyrophosphokinase: AB656_02500.
(Z)-But-2-ene-1,2,3-tricarboxylate <=> (2S,3R)-3-Hydroxybutane-1,2,3-tricarboxylate. (2S,3R)-3-Hydroxybutane-1,2,3-tricarboxylate <=> (Z)-But-2-ene-1,2,3-tricarboxylate + H2O (R04425, EC 4.2.1.99). Catalysed by aconitate hydratase A / 2-methylisocitrate dehydratase: AB656_06865.
Pyruvate => Acetyl-CoA. Pyruvate + CoA + NAD+ <=> Acetyl-CoA + CO2 + NADH + H+ (R00209, EC 1.2.1.104). Catalysed by dihydrolipoyl dehydrogenase: AB656_03295.
(S)-3-Hydroxybutanoyl-CoA <=> Acetoacetyl-CoA. (S)-3-Hydroxybutanoyl-CoA + NADP+ <=> Acetoacetyl-CoA + NADPH + H+ (R01976, EC 1.1.1.157). Catalysed by 3-hydroxybutyryl-CoA dehydrogenase: AB656_05470.
2-Oxoglutarate => Succinyl-CoA. 2-Oxoglutarate + CoA + NAD+ <=> Succinyl-CoA + CO2 + NADH + H+ (R08549, EC 1.2.1.105). Catalysed by dihydrolipoyl dehydrogenase: AB656_03295.
alpha-D-Glucose 6-phosphate <=> beta-D-Fructose 6-phosphate (R02740, EC 5.3.1.9). Catalysed by glucose-6-phosphate isomerase: AB656_07440.
L-Serine => Ammonia + Pyruvate. L-Serine <=> Pyruvate + Ammonia (R00220, EC 4.3.1.17). Catalysed by L-serine dehydratase: AB656_04590, AB656_04595.
Formaldehyde => Formate. S-(Hydroxymethyl)glutathione + NAD+ <=> S-Formylglutathione + NADH + H+ (R06983, EC 1.1.1.284). Catalysed by S-(hydroxymethyl)glutathione dehydrogenase / alcohol dehydrogenase: AB656_04475.

Name of this pathway: Carbon metabolism - Bifidobacterium actinocoloniiforme
KEGG pathway bact01200
Class: Pathway map

[Modules complete in this genome]
Glycolysis, core module involving three-carbon compounds (M00002)
Pentose phosphate pathway (Pentose phosphate cycle) (M00004)
PRPP biosynthesis, ribose-5P => PRPP (M00005)
Pentose phosphate pathway, oxidative phase, glucose-6P => ribulose-5P (M00006)
Pentose phosphate pathway, non-oxidative phase, fructose-6P => ribose-5P (M00007)
Phosphate acetyltransferase-acetate kinase pathway, acetyl-CoA => acetate (M00579)
